One subsystem of bin38.mdl (vicru93/Community-scale-metabolic-modelling-in-AD), a genome-scale metabolic model of an organism or community that the file does not name: 6 reactions and 10 genes.
The model file names no subsystems; reactions are grouped by the subsystem or pathway that their identifiers have in BiGG, VMH, KEGG or MetaCyc, so a group may be only a fragment of its pathway.

reaction | equation | compartment | EC | gene rule | PMID
pyridoxine 5'-phosphate synthase | 1-deoxy-D-xylulose5-phosphate + 3-Amino-2-oxopropyl phosphate -> 2 H2O + Phosphate + H+ + Pyridoxine phosphate | cytosol | 2.6.99.2 | bin38_IDBA_re-assembly_contigs.fa_assembly.RAST.CDS.2070_mRNA and bin38_IDBA_re-assembly_contigs.fa_assembly.RAST.CDS.2070 | -
NAD-dependent threonine 4-phosphate dehydrogenase | NAD + 4-(Phosphonooxy)-threonine <-> NADH + H+ + 2-Amino-3-oxo-4-phosphonooxybutyrate | cytosol | 1.1.1.262 | bin38_IDBA_re-assembly_contigs.fa_assembly.RAST.CDS.347 and bin38_IDBA_re-assembly_contigs.fa_assembly.RAST.CDS.347_mRNA | -
4-phospho-D-erythronate:NAD+ 2-oxidoreductase | NAD + 4-Phosphoerythronate <-> NADH + H+ + 2-Oxo-3-hydroxy-4-phosphobutanoate | cytosol | 1.1.1.290 | bin38_IDBA_re-assembly_contigs.fa_assembly.RAST.CDS.1213_mRNA and bin38_IDBA_re-assembly_contigs.fa_assembly.RAST.CDS.1213 | -
O-Phospho-4-hydroxy-L-threonine:2-oxoglutarate aminotransferase | 2-Oxoglutarate + 4-(Phosphonooxy)-threonine <-> L-Glutamate + 2-Oxo-3-hydroxy-4-phosphobutanoate | cytosol | 2.6.1.52 | bin38_IDBA_re-assembly_contigs.fa_assembly.RAST.CDS.2328_mRNA and bin38_IDBA_re-assembly_contigs.fa_assembly.RAST.CDS.2328 | -
O-Phospho-4-hydroxy-L-threonine phospho-lyase (adding water) | H2O + 4-(Phosphonooxy)-threonine -> Phosphate + 4-Hydroxy-L-threonine | cytosol | 4.2.3.1 | bin38_IDBA_re-assembly_contigs.fa_assembly.RAST.CDS.1305_mRNA and bin38_IDBA_re-assembly_contigs.fa_assembly.RAST.CDS.1305 | -
Pyridoxal 5-phosphate synthase | L-Glutamine + Glyceraldehyde3-phosphate + D-Ribulose5-phosphate -> 3 H2O + Phosphate + Pyridoxal phosphate + L-Glutamate + H+ | cytosol | - | - | -

Genes: bin38_IDBA_re-assembly_contigs.fa_assembly.RAST.CDS.2070_mRNA, bin38_IDBA_re-assembly_contigs.fa_assembly.RAST.CDS.2070, bin38_IDBA_re-assembly_contigs.fa_assembly.RAST.CDS.347, bin38_IDBA_re-assembly_contigs.fa_assembly.RAST.CDS.347_mRNA, bin38_IDBA_re-assembly_contigs.fa_assembly.RAST.CDS.1213_mRNA, bin38_IDBA_re-assembly_contigs.fa_assembly.RAST.CDS.1213, bin38_IDBA_re-assembly_contigs.fa_assembly.RAST.CDS.1305_mRNA, bin38_IDBA_re-assembly_contigs.fa_assembly.RAST.CDS.1305, bin38_IDBA_re-assembly_contigs.fa_assembly.RAST.CDS.2328_mRNA, bin38_IDBA_re-assembly_contigs.fa_assembly.RAST.CDS.2328

Subsystem: Vitamin B6 metabolism